Glycerolipid metabolism in Enterocloster lavalensis
Subsystem of 460384.0 (lanl/friendlyNets), a genome-scale metabolic model of Enterocloster lavalensis. It holds 4 reactions and 16 genes.
The model file names no subsystems; reactions are grouped by the subsystem or pathway that their identifiers have in BiGG, VMH, KEGG or MetaCyc, so a group may be only a fragment of its pathway.

1. ATP:glycerol 3-phosphotransferase (rxn00615_c0), EC 2.7.1.30
   ATP + Glycerol -> ADP + H+ + Glycerol-3-phosphate  (cytosol)
   Genes: SEU03210.1

2. Glycerol:NAD+ oxidoreductase (rxn00763_c0), EC 1.1.1.-, 1.1.1.1, 1.1.1.21
   NAD + Glycerol <-> NADH + H+ + D-Glyceraldehyde  (cytosol)
   Genes: SET95264.1 or SET95280.1 or SET21602.1 or SET91218.1 or SET49055.1 or SET38259.1 or SEU04355.1 or SET09182.1 or SET74759.1

3. D-Glyceraldehyde:NAD+ oxidoreductase (rxn01286_c0), EC 1.2.1.3
   H2O + NAD + D-Glyceraldehyde -> NADH + 2 H+ + Glycerate  (cytosol)
   Genes: SEU04370.1 or SET30279.1

4. ATP:glycerone phosphotransferase (rxn00744_c0), EC 2.7.1.29
   ATP + Glycerone -> ADP + H+ + Glycerone-phosphate  (cytosol)
   Genes: SET31353.1 or SET69600.1 or SET69575.1 or SET31330.1

Genes: SEU03210.1, SET95264.1, SET95280.1, SET21602.1, SET91218.1, SET49055.1, SET38259.1, SEU04355.1, SET09182.1, SET74759.1, SET31353.1, SET69600.1, SET69575.1, SET31330.1, SEU04370.1, SET30279.1